Benzoate degradation in Bacillus atrophaeus 1013 1
Subsystem of AGORA2 Bacillus atrophaeus 1013 1, a genome-scale metabolic model of Bacillus atrophaeus 1013 1, version 2.01. It holds 6 reactions and 6 genes.

1. 4-oxalocrotonate tautomerase, EC 5.3.2.6
   2-Hydroxymuconate <=> 4-Oxalocrotonate  (cytosol)
   Genes: BATR131_RS12725 or AAHT65_RS04650

2. 1,2-dihydrodihydroxybenzoate dehydrogenase, EC 1.3.1.25
   cis-1,2-dihydroxycyclohexa-3,5-diene-1-carboxylate + NAD+ => Catechol + CO2 + H+ + NADH  (cytosol)
   Genes: WP_003327126.1

3. Catechol:oxygen 2,3-oxidoreductase(decyclizing)
   Catechol + O2 <=> 2-Hydroxymuconate semialdehyde  (cytosol)
   Genes: WP_004430549.1

4. benzoylformate carboxy-lyase
   Benzoylformate + H+ <=> Benzaldehyde + CO2  (cytosol)
   Genes: BATR131_RS11145

5. catechol:oxygen 2,3-oxidoreductase (ring-opening)
   4-Chlorocatechol + O2 <=> 5-Chloro-2-hydroxymuconic semialdehyde + H+  (cytosol)
   Genes: WP_004430549.1

6. 4-carboxymuconolactone decarboxylase, EC 4.1.1.44
   2-Carboxy-2,5-dihydro-5-oxofuran-2-acetate + H+ => 5-Oxo-4,5-dihydrofuran-2-acetate + CO2  (cytosol)
   Genes: WP_004429770.1